# RNA polymerase - Rhodococcus sp. p52
KEGG pathway rhq03020
Organism: Rhodococcus sp. p52 (Prokaryotes > Bacteria > Actinomycetota > Rhodococcus)
Genes are placed on KEGG's reference pathway by orthology. The organism may not use every step.
Only part of this genome's gene assignments is listed here.
Class: Genetic Information Processing > Transcription

Genes
- IM25_00275: DNA-directed RNA polymerase subunit alpha [K03040; EC 2.7.7.6]
- IM25_00855: DNA-directed RNA polymerase subunit beta [K03043; EC 2.7.7.6]
- IM25_00850: DNA-directed RNA polymerase subunit beta' [K03046; EC 2.7.7.6]
- IM25_16390: DNA-directed RNA polymerase subunit omega [K03060; EC 2.7.7.6]
